AGORA 1.03 Staphylococcus aureus subsp. aureus USA300_FPR3757: Fatty acid synthesis
Organism: Staphylococcus aureus subsp. aureus USA300_FPR3757
133 reactions and 14 genes.

- cis-dec-3-enoyl-[acyl-carrier protein] (n-C10:1) + H+ + Malonyl-[acyl-carrier protein] -> 3-oxo-cis-dodec-5-enoyl-[acyl-carrier protein] + acyl carrier protein + CO2 in the cytosol. 3-oxoacyl-[acyl-carrier-protein] synthase (n-C12:1) (EC 2.3.1.41), no gene assigned.
- acyl carrier protein + ATP + laurate -> AMP + Dodecanoyl-ACP (n-C12:0ACP) + Diphosphate in the cytosol. acyl-[acyl-carrier-protein] synthetase  (n-C12:0) (EC 6.2.1.), no gene assigned.
- Dodecanoyl-ACP (n-C12:0ACP) + H+ + Malonyl-[acyl-carrier protein] -> 3-Oxotetradecanoyl-[acyl-carrier protein] + acyl carrier protein + CO2 in the cytosol. 3-oxoacyl-[acyl-carrier-protein] synthase (n-C14:0) (EC 2.3.1.86), encoded by g.1556.peg.2242 and g.1556.peg.2172.
- 3-Oxotetradecanoyl-[acyl-carrier protein] + H+ + NADPH <-> (R)-3-Hydroxytetradecanoyl-[acyl-carrier protein] + NADP+ in the cytosol. 3-oxoacyl-[acyl-carrier-protein] reductase (n-C14:0) (EC 1.1.1.100, 2.3.1.-, 2.3.1.85), encoded by g.1556.peg.1768 or g.1556.peg.573 or g.1556.peg.999 or g.1556.peg.1793.
- 2-methylpropionyl-ACP,isobutyryl-ACP + H+ + Malonyl-[acyl-carrier protein] -> 4-methyl-3-oxo-pentanoyl-ACP + acyl carrier protein + CO2 in the cytosol. 2-methylpropionyl-ACPmalonyl-[acyl-carrier-protein] C-acyltransferase (decarboxylating), encoded by g.1556.peg.2172 and g.1556.peg.2242.
- 4-methyl-3-oxo-pentanoyl-ACP + H+ + NADPH <-> 4-methyl-3-hydroxy-pentanoyl-ACP + NADP+ in the cytosol. 4-methyl-3-oxo-pentanoyl-ACPNADP+ oxidoreductase, encoded by g.1556.peg.1793 or g.1556.peg.573 or g.1556.peg.999 or g.1556.peg.1768.
- 3-methylbutanoyl-ACP,isovaleryl-ACP + H+ + Malonyl-[acyl-carrier protein] -> 5-methyl-3-oxo-hexanoyl-ACP + acyl carrier protein + CO2 in the cytosol. 3-methylbutanoyl-ACPmalonyl-[acyl-carrier-protein] C-acyltransferase (decarboxylating), encoded by g.1556.peg.2242 and g.1556.peg.2172.
- 5-methyl-3-oxo-hexanoyl-ACP + H+ + NADPH <-> 5-methyl-3-hydroxy-hexanoyl-ACP + NADP+ in the cytosol. 5-methyl-3-oxo-hexanoyl-ACPNADP+ oxidoreductase, encoded by g.1556.peg.1793 or g.1556.peg.1768 or g.1556.peg.573 or g.1556.peg.999.
- 5-methyl-3-hydroxy-hexanoyl-ACP -> 5-methyl-trans-hex-2-enoyl-ACP + H2O in the cytosol. 5-methyl-3-hydroxy-hexanoyl-ACP hydro-lyase, encoded by unknown gene.
- 5-methyl-trans-hex-2-enoyl-ACP + H+ + NADH -> 5-methyl-hexanoyl-ACP + NAD+ in the cytosol. 5-methyl-trans-hex-2-enoyl-ACPNAD+ oxidoreductase (A-specific), encoded by g.1556.peg.672.
- 5-methyl-hexanoyl-ACP + H+ + Malonyl-[acyl-carrier protein] -> 7-methyl-3-oxo-octanoyl-ACP + acyl carrier protein + CO2 in the cytosol. 5-methyl-hexanoyl-ACPmalonyl-[acyl-carrier-protein] C-acyltransferase (decarboxylating), encoded by g.1556.peg.2172 and g.1556.peg.2242.
- 7-methyl-3-oxo-octanoyl-ACP + H+ + NADPH <-> 7-methyl-3-hydroxy-octanoyl-ACP + NADP+ in the cytosol. 7-methyl-3-oxo-octanoyl-ACPNADP+ oxidoreductase, encoded by g.1556.peg.1793 or g.1556.peg.573 or g.1556.peg.999 or g.1556.peg.1768.
- 7-methyl-3-hydroxy-octanoyl-ACP -> 7-methyl-trans-oct-2-enoyl-ACP + H2O in the cytosol. 7-methyl-3-hydroxy-octanoyl-ACP hydro-lyase, encoded by unknown gene.
- 7-methyl-trans-oct-2-enoyl-ACP + H+ + NADH -> 7-methyl-octanoyl-ACP + NAD+ in the cytosol. 7-methyl-trans-oct-2-enoyl-ACPNAD+ oxidoreductase (A-specific), encoded by g.1556.peg.672.
- 7-methyl-octanoyl-ACP + H+ + Malonyl-[acyl-carrier protein] -> 9-methyl-3-oxo-decanoyl-ACP + acyl carrier protein + CO2 in the cytosol. 7-methyl-octanoyl-ACPmalonyl-[acyl-carrier-protein] C-acyltransferase (decarboxylating), encoded by g.1556.peg.2172 and g.1556.peg.2242.
- 9-methyl-3-oxo-decanoyl-ACP + H+ + NADPH <-> 9-methyl-3-hydroxy-decanoyl-ACP + NADP+ in the cytosol. 9-methyl-3-oxo-decanoyl-ACPNADP+ oxidoreductase, encoded by g.1556.peg.1768 or g.1556.peg.999 or g.1556.peg.573 or g.1556.peg.1793.
- 9-methyl-3-hydroxy-decanoyl-ACP -> 9-methyl-trans-dec-2-enoyl-ACP + H2O in the cytosol. 9-methyl-3-hydroxy-decanoyl-ACP hydro-lyase, encoded by unknown gene.
- 9-methyl-trans-dec-2-enoyl-ACP + H+ + NADH -> 9-methyl-decanoyl-ACP + NAD+ in the cytosol. 9-methyl-trans-dec-2-enoyl-ACPNAD+ oxidoreductase (A-specific), encoded by g.1556.peg.672.
- 9-methyl-decanoyl-ACP + H+ + Malonyl-[acyl-carrier protein] -> 11-methyl-3-oxo-dodecanoyl-ACP + acyl carrier protein + CO2 in the cytosol. 9-methyl-decanoyl-ACPmalonyl-[acyl-carrier-protein] C-acyltransferase (decarboxylating), encoded by g.1556.peg.2172 and g.1556.peg.2242.
- 11-methyl-3-oxo-dodecanoyl-ACP + H+ + NADPH <-> 11-methyl-3-hydroxy-dodecanoyl-ACP + NADP+ in the cytosol. 11-methyl-3-oxo-dodecanoyl-ACPNADP+ oxidoreductase, encoded by g.1556.peg.1768 or g.1556.peg.573 or g.1556.peg.999 or g.1556.peg.1793.
- 11-methyl-3-hydroxy-dodecanoyl-ACP -> 11-methyl-trans-dodec-2-enoyl-ACP + H2O in the cytosol. 11-methyl-3-hydroxy-dodecanoyl-ACP hydro-lyase, encoded by unknown gene.
- 11-methyl-trans-dodec-2-enoyl-ACP + H+ + NADH -> 11-methyl-dodecanoyl-ACP + NAD+ in the cytosol. 11-methyl-trans-dodec-2-enoyl-ACPNAD+ oxidoreductase (A-specific), encoded by g.1556.peg.672.
- 11-methyl-dodecanoyl-ACP + H+ + Malonyl-[acyl-carrier protein] -> 13-methyl-3-oxo-tetra-decanoyl-ACP + acyl carrier protein + CO2 in the cytosol. 11-methyl-dodecanoyl-ACPmalonyl-[acyl-carrier-protein] C-acyltransferase (decarboxylating), encoded by g.1556.peg.2242 and g.1556.peg.2172.
- 13-methyl-3-oxo-tetra-decanoyl-ACP + H+ + NADPH <-> 13-methyl-3-hydroxy-tetra-decanoyl-ACP + NADP+ in the cytosol. 13-methyl-3-oxo-tetra-decanoyl-ACPNADP+ oxidoreductase, encoded by g.1556.peg.1793 or g.1556.peg.1768 or g.1556.peg.999 or g.1556.peg.573.
- 13-methyl-3-hydroxy-tetra-decanoyl-ACP -> 13-methyl-trans-tetra-dec-2-enoyl-ACP + H2O in the cytosol. 13-methyl-3-hydroxy-tetra-decanoyl-ACP hydro-lyase, encoded by unknown gene.
- 13-methyl-trans-tetra-dec-2-enoyl-ACP + H+ + NADH -> 13-methyl-tetra-decanoyl-ACP + NAD+ in the cytosol. 13-methyl-trans-tetra-dec-2-enoyl-ACPNAD+ oxidoreductase (A-specific), encoded by g.1556.peg.672.
- 13-methyl-tetra-decanoyl-ACP + H+ + Malonyl-[acyl-carrier protein] -> 15-methyl-3-oxo-hexa-decanoyl-ACP + acyl carrier protein + CO2 in the cytosol. 13-methyl-tetra-decanoyl-ACPmalonyl-[acyl-carrier-protein] C-acyltransferase (decarboxylating), encoded by g.1556.peg.2242 and g.1556.peg.2172.
- 15-methyl-3-oxo-hexa-decanoyl-ACP + H+ + NADPH <-> 15-methyl-3-hydroxy-hexa-decanoyl-ACP + NADP+ in the cytosol. 15-methyl-3-oxo-hexa-decanoyl-ACPNADP+ oxidoreductase, encoded by g.1556.peg.1768 or g.1556.peg.999 or g.1556.peg.573 or g.1556.peg.1793.
- 15-methyl-3-hydroxy-hexa-decanoyl-ACP -> 15-methyl-trans-hexa-dec-2-enoyl-ACP + H2O in the cytosol. 15-methyl-3-hydroxy-hexa-decanoyl-ACP hydro-lyase, encoded by unknown gene.
- 15-methyl-trans-hexa-dec-2-enoyl-ACP + H+ + NADH -> 15-methyl-hexa-decanoyl-ACP + NAD+ in the cytosol. 15-methyl-trans-hexa-dec-2-enoyl-ACPNAD+ oxidoreductase (A-specific), encoded by g.1556.peg.672.
- 2-methylbutanoyl-ACP,2-methylbutyryl-ACP + H+ + Malonyl-[acyl-carrier protein] -> 4-methyl-3-oxo-hexanoyl-ACP + acyl carrier protein + CO2 in the cytosol. 4-methyl-3-oxo-hexanoyl-ACPmalonyl-[acyl-carrier-protein] C-acyltransferase (decarboxylating), encoded by g.1556.peg.2172 and g.1556.peg.2242.
- 4-methyl-3-oxo-hexanoyl-ACP + H+ + NADPH <-> 4-methyl-3-hydroxy-hexanoyl-ACP + NADP+ in the cytosol. 4-methyl-3-oxo-hexanoyl-ACPNADP+ oxidoreductase, encoded by g.1556.peg.1768 or g.1556.peg.573 or g.1556.peg.999 or g.1556.peg.1793.
- 4-methyl-3-hydroxy-hexanoyl-ACP -> 4-methyl-trans-hex-2-enoyl-ACP + H2O in the cytosol. 4-methyl-3-hydroxy-hexanoyl-ACP hydro-lyase, encoded by unknown gene.
- 4-methyl-trans-hex-2-enoyl-ACP + H+ + NADH -> 4-methyl-hexanoyl-ACP + NAD+ in the cytosol. 4-methyl-trans-hex-2-enoyl-ACPNAD+ oxidoreductase (A-specific), encoded by g.1556.peg.672.
- 4-methyl-hexanoyl-ACP + H+ + Malonyl-[acyl-carrier protein] -> 6-methyl-3-oxo-octanoyl-ACP + acyl carrier protein + CO2 in the cytosol. 4-methyl-hexanoyl-ACPmalonyl-[acyl-carrier-protein] C-acyltransferase (decarboxylating), encoded by g.1556.peg.2242 and g.1556.peg.2172.
- 6-methyl-3-oxo-octanoyl-ACP + H+ + NADPH <-> 6-methyl-3-hydroxy-octanoyl-ACP + NADP+ in the cytosol. 6-methyl-3-oxo-octanoyl-ACPNADP+ oxidoreductase, encoded by g.1556.peg.573 or g.1556.peg.999 or g.1556.peg.1768 or g.1556.peg.1793.
- 6-methyl-3-hydroxy-octanoyl-ACP -> 6-methyl-trans-oct-2-enoyl-ACP + H2O in the cytosol. 6-methyl-3-hydroxy-octanoyl-ACP hydro-lyase, encoded by unknown gene.
- 6-methyl-trans-oct-2-enoyl-ACP + H+ + NADH -> 6-methyl-octanoyl-ACP + NAD+ in the cytosol. 6-methyl-trans-oct-2-enoyl-ACPNAD+ oxidoreductase (A-specific), encoded by g.1556.peg.672.
- 6-methyl-octanoyl-ACP + H+ + Malonyl-[acyl-carrier protein] -> 8-methyl-3-oxo-decanoyl-ACP + acyl carrier protein + CO2 in the cytosol. 6-methyl-octanoyl-ACPmalonyl-[acyl-carrier-protein] C-acyltransferase (decarboxylating), encoded by g.1556.peg.2172 and g.1556.peg.2242.
- 8-methyl-3-oxo-decanoyl-ACP + H+ + NADPH <-> 8-methyl-3-hydroxy-decanoyl-ACP + NADP+ in the cytosol. 8-methyl-3-oxo-decanoyl-ACPNADP+ oxidoreductase, encoded by g.1556.peg.1768 or g.1556.peg.999 or g.1556.peg.573 or g.1556.peg.1793.
- 8-methyl-3-hydroxy-decanoyl-ACP -> 8-methyl-trans-dec-2-enoyl-ACP + H2O in the cytosol. 8-methyl-3-hydroxy-decanoyl-ACP hydro-lyase, encoded by unknown gene.
- 8-methyl-trans-dec-2-enoyl-ACP + H+ + NADH -> 8-methyl-decanoyl-ACP + NAD+ in the cytosol. 8-methyl-trans-dec-2-enoyl-ACPNAD+ oxidoreductase (A-specific), encoded by g.1556.peg.672.
- 8-methyl-decanoyl-ACP + H+ + Malonyl-[acyl-carrier protein] -> 10-methyl-3-oxo-dodecanoyl-ACP + acyl carrier protein + CO2 in the cytosol. 8-methyl-decanoyl-ACPmalonyl-[acyl-carrier-protein] C-acyltransferase (decarboxylating), encoded by g.1556.peg.2172 and g.1556.peg.2242.
- 10-methyl-3-oxo-dodecanoyl-ACP + H+ + NADPH <-> 10-methyl-3-hydroxy-dodecanoyl-ACP + NADP+ in the cytosol. 10-methyl-3-oxo-dodecanoyl-ACPNADP+ oxidoreductase, encoded by g.1556.peg.1793 or g.1556.peg.573 or g.1556.peg.999 or g.1556.peg.1768.
- 10-methyl-3-hydroxy-dodecanoyl-ACP -> 10-methyl-trans-dodec-2-enoyl-ACP + H2O in the cytosol. 10-methyl-3-hydroxy-dodecanoyl-ACP hydro-lyase, encoded by unknown gene.
- 10-methyl-trans-dodec-2-enoyl-ACP + H+ + NADH -> 10-methyl-dodecanoyl-ACP + NAD+ in the cytosol. 10-methyl-trans-dodec-2-enoyl-ACPNAD+ oxidoreductase (A-specific), encoded by g.1556.peg.672.
- 10-methyl-dodecanoyl-ACP + H+ + Malonyl-[acyl-carrier protein] -> 12-methyl-3-oxo-tetra-decanoyl-ACP + acyl carrier protein + CO2 in the cytosol. 10-methyl-dodecanoyl-ACPmalonyl-[acyl-carrier-protein] C-acyltransferase (decarboxylating), encoded by g.1556.peg.2172 and g.1556.peg.2242.
- 12-methyl-3-oxo-tetra-decanoyl-ACP + H+ + NADPH <-> 12-methyl-3-hydroxy-tetra-decanoyl-ACP + NADP+ in the cytosol. 12-methyl-3-oxo-tetra-decanoyl-ACPNADP+ oxidoreductase, encoded by g.1556.peg.1793 or g.1556.peg.999 or g.1556.peg.573 or g.1556.peg.1768.
- 12-methyl-3-hydroxy-tetra-decanoyl-ACP -> 12-methyl-trans-tetra-dec-2-enoyl-ACP + H2O in the cytosol. 12-methyl-3-hydroxy-tetra-decanoyl-ACP hydro-lyase, encoded by unknown gene.
- 12-methyl-trans-tetra-dec-2-enoyl-ACP + H+ + NADH -> 12-methyl-tetra-decanoyl-ACP + NAD+ in the cytosol. 12-methyl-trans-tetra-dec-2-enoyl-ACPNAD+ oxidoreductase (A-specific), encoded by g.1556.peg.672.
- 12-methyl-tetra-decanoyl-ACP + H+ + Malonyl-[acyl-carrier protein] -> 14-methyl-3-oxo-hexa-decanoyl-ACP + acyl carrier protein + CO2 in the cytosol. 12-methyl-tetra-decanoyl-ACPmalonyl-[acyl-carrier-protein] C-acyltransferase (decarboxylating), encoded by g.1556.peg.2242 and g.1556.peg.2172.
- 14-methyl-3-oxo-hexa-decanoyl-ACP + H+ + NADPH <-> 14-methyl-3-hydroxy-hexa-decanoyl-ACP + NADP+ in the cytosol. 14-methyl-3-oxo-hexa-decanoyl-ACPNADP+ oxidoreductase, encoded by g.1556.peg.1793 or g.1556.peg.1768 or g.1556.peg.573 or g.1556.peg.999.
- 14-methyl-3-hydroxy-hexa-decanoyl-ACP -> 14-methyl-trans-hexa-dec-2-enoyl-ACP + H2O in the cytosol. 14-methyl-3-hydroxy-hexa-decanoyl-ACP hydro-lyase, encoded by unknown gene.
- 14-methyl-trans-hexa-dec-2-enoyl-ACP + H+ + NADH -> 14-methyl-hexa-decanoyl-ACP + NAD+ in the cytosol. 14-methyl-trans-hexa-dec-2-enoyl-ACPNAD+ oxidoreductase (A-specific), encoded by g.1556.peg.672.
- H+ + NADH + trans-Dec-2-enoyl-[acyl-carrier protein] -> Decanoyl-ACP (n-C10:0ACP) + NAD+ in the cytosol. enoyl-[acyl-carrier-protein] reductase (NADH) (n-C10:0) (EC 2.3.1.-), encoded by g.1556.peg.672.
- Decanoyl-ACP (n-C10:0ACP) + H+ + Malonyl-[acyl-carrier protein] -> 3-Oxododecanoyl-[acyl-carrier protein] + acyl carrier protein + CO2 in the cytosol. 3-oxoacyl-[acyl-carrier-protein] synthase (n-C12:0) (EC 2.3.1.86), encoded by g.1556.peg.2172 and g.1556.peg.2242.
- 3-Oxododecanoyl-[acyl-carrier protein] + H+ + NADPH <-> (R)-3-Hydroxydodecanoyl-[acyl-carrier protein] + NADP+ in the cytosol. 3-oxoacyl-[acyl-carrier-protein] reductase (n-C12:0) (EC 1.1.1.100, 2.3.1.-, 2.3.1.85), encoded by g.1556.peg.1768 or g.1556.peg.999 or g.1556.peg.573 or g.1556.peg.1793.
- 10-methyl-trans-undec-2-enoyl-ACP + H+ + NADH -> 10-methyl-undecanoyl-ACP + NAD+ in the cytosol. 10-methyl-trans-undec-2-enoyl-ACPNAD+ oxidoreductase (A-specific), encoded by g.1556.peg.672.
- 10-methyl-undecanoyl-ACP + H+ + Malonyl-[acyl-carrier protein] -> 12-methyl-3-oxo-tridecanoyl-ACP + acyl carrier protein + CO2 in the cytosol. 10-methyl-undecanoyl-ACPmalonyl-[acyl-carrier-protein] C-acyltransferase (decarboxylating), encoded by g.1556.peg.2242 and g.1556.peg.2172.
- 12-methyl-3-oxo-tridecanoyl-ACP + H+ + NADPH <-> 12-methyl-3-hydroxy-tridecanoyl-ACP + NADP+ in the cytosol. 12-methyl-3-oxo-tridecanoyl-ACPNADP+ oxidoreductase, encoded by g.1556.peg.1793 or g.1556.peg.1768 or g.1556.peg.573 or g.1556.peg.999.
- H+ + NADH + trans-Dodec-2-enoyl-[acyl-carrier protein] -> Dodecanoyl-ACP (n-C12:0ACP) + NAD+ in the cytosol. enoyl-[acyl-carrier-protein] reductase (NADH) (n-C12:0) (EC 2.3.1.-), encoded by g.1556.peg.672.
- H+ + NADH + trans-3-cis-5-dodecenoyl-[acyl-carrier protein] -> cis-dodec-5-enoyl-[acyl-carrier protein] (n-C12:1) + NAD+ in the cytosol. enoyl-[acyl-carrier-protein] reductase (NADH) (n-C12:1) (EC 1.3.1.9), no gene assigned.
- cis-dodec-5-enoyl-[acyl-carrier protein] (n-C12:1) + H+ + Malonyl-[acyl-carrier protein] -> 3-oxo-cis-myristol-7-eoyl-[acyl-carrier protein] + acyl carrier protein + CO2 in the cytosol. 3-oxoacyl-[acyl-carrier-protein] synthase (n-C14:1) (EC 2.3.1.41), no gene assigned.
- 12-methyl-trans-tridec-2-enoyl-ACP + H+ + NADH -> 12-methyl-tridecanoyl-ACP + NAD+ in the cytosol. 12-methyl-trans-tridec-2-enoyl-ACPNAD+ oxidoreductase (A-specific), encoded by g.1556.peg.672.
- 12-methyl-tridecanoyl-ACP + H+ + Malonyl-[acyl-carrier protein] -> 14-methyl-3-oxo-pentadecanoyl-ACP + acyl carrier protein + CO2 in the cytosol. 12-methyl-tridecanoyl-ACPmalonyl-[acyl-carrier-protein] C-acyltransferase (decarboxylating), encoded by g.1556.peg.2242 and g.1556.peg.2172.
- 14-methyl-3-oxo-pentadecanoyl-ACP + H+ + NADPH <-> 14-methyl-3-hydroxy-pentadecanoyl-ACP + NADP+ in the cytosol. 14-methyl-3-oxo-pentadecanoyl-ACPNADP+ oxidoreductase, encoded by g.1556.peg.1768 or g.1556.peg.999 or g.1556.peg.573 or g.1556.peg.1793.
- H+ + NADH + trans-Tetradec-2-enoyl-[acyl-carrier protein] -> Myristoyl-ACP (n-C14:0ACP) + NAD+ in the cytosol. enoyl-[acyl-carrier-protein] reductase (NADH) (n-C14:0) (EC 2.3.1.-), encoded by g.1556.peg.672.
- H+ + Malonyl-[acyl-carrier protein] + Myristoyl-ACP (n-C14:0ACP) -> 3-Oxohexadecanoyl-[acyl-carrier protein] + acyl carrier protein + CO2 in the cytosol. 3-oxoacyl-[acyl-carrier-protein] synthase (n-C16:0) (EC 2.3.1.86), encoded by g.1556.peg.2242 and g.1556.peg.2172.
- 3-Oxohexadecanoyl-[acyl-carrier protein] + H+ + NADPH <-> R-3-hydroxypalmitoyl-[acyl-carrier protein] + NADP+ in the cytosol. 3-oxoacyl-[acyl-carrier-protein] reductase (n-C16:0) (EC 1.1.1.100, 2.3.1.-, 2.3.1.85), encoded by g.1556.peg.1793 or g.1556.peg.573 or g.1556.peg.999 or g.1556.peg.1768.
- 2 H+ + Malonyl-[acyl-carrier protein] + Myristoyl-ACP (n-C14:0ACP) + NADPH -> R-3-hydroxypalmitoyl-[acyl-carrier protein] + acyl carrier protein + CO2 + NADP+ in the cytosol. 3-hydroxy-palmetoyl-ACP synthesis, no gene assigned.
- H+ + NADH + trans-3-cis-7-myristoleoyl-[acyl-carrier protein] -> NAD+ + cis-tetradec-7-enoyl-[acyl-carrier protein] (n-C14:1) in the cytosol. enoyl-[acyl-carrier-protein] reductase (NADH) (n-C14:1) (EC 1.3.1.9), no gene assigned.
- H+ + Malonyl-[acyl-carrier protein] + cis-tetradec-7-enoyl-[acyl-carrier protein] (n-C14:1) -> 3-oxo-cis-palm-9-eoyl-[acyl-carrier protein] + acyl carrier protein + CO2 in the cytosol. 3-oxoacyl-[acyl-carrier-protein] synthase (n-C16:1) (EC 2.3.1.41), no gene assigned.
- 14-methyl-trans-pentadec-2-enoyl-ACP + H+ + NADH -> 14-methyl-pentadecanoyl-ACP + NAD+ in the cytosol. 14-methyl-trans-pentadec-2-enoyl-ACPNAD+ oxidoreductase (A-specific), encoded by g.1556.peg.672.
- H+ + NADH + trans-Hexadec-2-enoyl-[acyl-carrier protein] -> NAD+ + Palmitoyl-ACP (n-C16:0ACP) in the cytosol. enoyl-[acyl-carrier-protein] reductase (NADH) (n-C16:0) (EC 1.3.1.9), encoded by g.1556.peg.672.
- H+ + Malonyl-[acyl-carrier protein] + Palmitoyl-ACP (n-C16:0ACP) -> 3-Oxooctadecanoyl-[acyl-carrier protein] + acyl carrier protein + CO2 in the cytosol. 3-oxoacyl-[acyl-carrier-protein] synthase (n-C18:0) (EC 2.3.1.41), encoded by g.1556.peg.2172 and g.1556.peg.2242.
- 3-Oxooctadecanoyl-[acyl-carrier protein] + H+ + NADPH <-> (R)-3-Hydroxyoctadecanoyl-[acyl-carrier protein] + NADP+ in the cytosol. 3-oxoacyl-[acyl-carrier-protein] reductase (n-C18:0) (EC 1.1.1.100), encoded by g.1556.peg.573 or g.1556.peg.999 or g.1556.peg.1768 or g.1556.peg.1793.
- H+ + NADH + trans-3-cis-9-palmitoleoyl-[acyl-carrier protein] -> cis-hexadec-9-enoyl-[acyl-carrier protein] (n-C16:1) + NAD+ in the cytosol. enoyl-[acyl-carrier-protein] reductase (NADH) (n-C16:1) (EC 1.3.1.9), no gene assigned.
- H+ + cis-hexadec-9-enoyl-[acyl-carrier protein] (n-C16:1) + Malonyl-[acyl-carrier protein] -> 3-oxo-cis-vacc-11-enoyl-[acyl-carrier protein] + acyl carrier protein + CO2 in the cytosol. 3-oxoacyl-[acyl-carrier-protein] synthase (n-C18:1) (EC 2.3.1.179), no gene assigned.
- H+ + NADH + trans-octadec-2-enoyl-[acyl-carrier protein] -> NAD+ + Octadecanoyl-ACP (n-C18:0ACP) in the cytosol. enoyl-[acyl-carrier-protein] reductase (NADH) (n-C18:0) (EC 1.3.1.9), encoded by g.1556.peg.672.
- H+ + NADH + trans-3-cis-11-vacceoyl-[acyl-carrier protein] -> NAD+ + cis-octadec-11-enoyl-[acyl-carrier protein] (n-C18:1) in the cytosol. enoyl-[acyl-carrier-protein] reductase (NADH) (n-C18:1) (EC 1.3.1.9), no gene assigned.
- But-2-enoyl-[acyl-carrier protein] + H+ + NADH -> Butyryl-ACP (n-C4:0ACP) + NAD+ in the cytosol. enoyl-[acyl-carrier-protein] reductase (NADH) (n-C4:0) (EC 2.3.1.-), encoded by g.1556.peg.672.
- Butyryl-ACP (n-C4:0ACP) + H+ + Malonyl-[acyl-carrier protein] -> 3-Oxohexanoyl-[acyl-carrier protein] + acyl carrier protein + CO2 in the cytosol. 3-oxoacyl-[acyl-carrier-protein] synthase (n-C6:0) (EC 2.3.1.86), encoded by g.1556.peg.2242 and g.1556.peg.2172.
- 3-Oxohexanoyl-[acyl-carrier protein] + H+ + NADPH <-> (R)-3-Hydroxyhexanoyl-[acyl-carrier protein] + NADP+ in the cytosol. 3-oxoacyl-[acyl-carrier-protein] reductase (n-C6:0) (EC 1.1.1.100, 2.3.1.-, 2.3.1.85), encoded by g.1556.peg.1793 or g.1556.peg.1768 or g.1556.peg.999 or g.1556.peg.573.
- 4-methyl-trans-pent-2-enoyl-ACP + H+ + NADH -> 4-methyl-pentanoyl-ACP + NAD+ in the cytosol. 4-methyl-trans-pent-2-enoyl-ACPNAD+ oxidoreductase (A-specific), encoded by g.1556.peg.672.
- 4-methyl-pentanoyl-ACP + H+ + Malonyl-[acyl-carrier protein] -> 6-methyl-3-oxo-heptanoyl-ACP + acyl carrier protein + CO2 in the cytosol. 4-methyl-pentanoyl-ACPmalonyl-[acyl-carrier-protein] C-acyltransferase (decarboxylating), encoded by g.1556.peg.2172 and g.1556.peg.2242.
- 6-methyl-3-oxo-heptanoyl-ACP + H+ + NADPH <-> 6-methyl-3-hydroxy-heptanoyl-ACP + NADP+ in the cytosol. 6-methyl-3-oxo-heptanoyl-ACPNADP+ oxidoreductase, encoded by g.1556.peg.1793 or g.1556.peg.573 or g.1556.peg.999 or g.1556.peg.1768.
- H+ + NADH + trans-Hex-2-enoyl-[acyl-carrier protein] -> Hexanoyl-ACP (n-C6:0ACP) + NAD+ in the cytosol. enoyl-[acyl-carrier-protein] reductase (NADH) (n-C6:0) (EC 2.3.1.-), encoded by g.1556.peg.672.
- H+ + Hexanoyl-ACP (n-C6:0ACP) + Malonyl-[acyl-carrier protein] -> 3-Oxooctanoyl-[acyl-carrier protein] + acyl carrier protein + CO2 in the cytosol. 3-oxoacyl-[acyl-carrier-protein] synthase (n-C8:0) (EC 2.3.1.86), encoded by g.1556.peg.2242 and g.1556.peg.2172.
- 3-Oxooctanoyl-[acyl-carrier protein] + H+ + NADPH <-> (R)-3-Hydroxyoctanoyl-[acyl-carrier protein] + NADP+ in the cytosol. 3-oxoacyl-[acyl-carrier-protein] reductase (n-C8:0) (EC 1.1.1.100, 2.3.1.-, 2.3.1.85), encoded by g.1556.peg.1793 or g.1556.peg.999 or g.1556.peg.573 or g.1556.peg.1768.
- 6-methyl-trans-hept-2-enoyl-ACP + H+ + NADH -> 6-methyl-heptanoyl-ACP + NAD+ in the cytosol. 6-methyl-trans-hept-2-enoyl-ACPNAD+ oxidoreductase (A-specific), encoded by g.1556.peg.672.
- 6-methyl-heptanoyl-ACP + H+ + Malonyl-[acyl-carrier protein] -> 8-methyl-3-oxo-nonanoyl-ACP + acyl carrier protein + CO2 in the cytosol. 6-methyl-heptanoyl-ACPmalonyl-[acyl-carrier-protein] C-acyltransferase (decarboxylating), encoded by g.1556.peg.2172 and g.1556.peg.2242.
- 8-methyl-3-oxo-nonanoyl-ACP + H+ + NADPH <-> 8-methyl-3-hydroxy-nonanoyl-ACP + NADP+ in the cytosol. 8-methyl-3-oxo-nonanoyl-ACPNADP+ oxidoreductase, encoded by g.1556.peg.573 or g.1556.peg.999 or g.1556.peg.1768 or g.1556.peg.1793.
- H+ + NADH + trans-Oct-2-enoyl-[acyl-carrier protein] -> NAD+ + Octanoyl-ACP (n-C8:0ACP) in the cytosol. enoyl-[acyl-carrier-protein] reductase (NADH) (n-C8:0) (EC 2.3.1.-), encoded by g.1556.peg.672.
- H+ + Malonyl-[acyl-carrier protein] + Octanoyl-ACP (n-C8:0ACP) -> 3-Oxodecanoyl-[acyl-carrier protein] + acyl carrier protein + CO2 in the cytosol. 3-oxoacyl-[acyl-carrier-protein] synthase (n-C10:0) (EC 2.3.1.86), encoded by g.1556.peg.2172 and g.1556.peg.2242.
- 3-Oxodecanoyl-[acyl-carrier protein] + H+ + NADPH <-> (R)-3-Hydroxydecanoyl-[acyl-carrier protein] + NADP+ in the cytosol. 3-oxoacyl-[acyl-carrier-protein] reductase (n-C10:0) (EC 1.1.1.100, 2.3.1.-, 2.3.1.85), encoded by g.1556.peg.999 or g.1556.peg.573 or g.1556.peg.1768 or g.1556.peg.1793.
- 8-methyl-trans-non-2-enoyl-ACP + H+ + NADH -> 8-methyl-nonanoyl-ACP + NAD+ in the cytosol. 8-methyl-trans-non-2-enoyl-ACPNAD+ oxidoreductase (A-specific), encoded by g.1556.peg.672.
- 8-methyl-nonanoyl-ACP + H+ + Malonyl-[acyl-carrier protein] -> 10-methyl-3-oxo-undecanoyl-ACP + acyl carrier protein + CO2 in the cytosol. 8-methyl-nonanoyl-ACPmalonyl-[acyl-carrier-protein] C-acyltransferase (decarboxylating), encoded by g.1556.peg.2242 and g.1556.peg.2172.
- 10-methyl-3-oxo-undecanoyl-ACP + H+ + NADPH <-> 10-methyl-3-hydroxy-undecanoyl-ACP + NADP+ in the cytosol. 10-methyl-3-oxo-undecanoyl-ACPNADP+ oxidoreductase, encoded by g.1556.peg.1768 or g.1556.peg.573 or g.1556.peg.999 or g.1556.peg.1793.
- 2-Methylprop-2-enoyl-CoA + H2O -> (S)-3-Hydroxyisobutyryl-CoA in the cytosol. 3-hydroxyacyl-CoA dehydratase (3-hydroxyisobutyryl-CoA) (EC 4.2.1.17), encoded by g.1556.peg.2424 or g.1556.peg.2424.
- 2-methylcrotonoyl-CoA(4-) + H2O <-> (2S,3S)-3-hydroxy-2-methylbutanoyl-CoA(4-) in the cytosol. 2-Methylprop-2-enoyl-CoA (2-Methylbut-2-enoyl-CoA), encoded by g.1556.peg.2424.
- (2S,3S)-3-hydroxy-2-methylbutanoyl-CoA(4-) + NAD+ <-> 2-methylacetoacetyl-CoA(4-) + H+ + NADH in the cytosol. 3-hydroxyacyl-CoA dehydrogenase (2-Methylacetoacetyl-CoA) (EC 1.1.1.178, 1.1.1.35), encoded by (unknown gene and (g.1556.peg.1535 or g.1556.peg.2424)) or (g.1556.peg.1535 or g.1556.peg.2424).
- ATP + CoA + tetradecanoate (n-C14:0) <-> AMP + Diphosphate + Tetradecanoyl-CoA (n-C14:0CoA) in the cytosol. fatty-acid--CoA ligase (tetradecanoate), encoded by g.1556.peg.2461 or g.1556.peg.2308 or g.1556.peg.1337.
- ATP + CoA + Hexadecanoate (n-C16:0) <-> AMP + Palmitoyl-CoA (n-C16:0CoA) + Diphosphate in the cytosol. fatty-acid--CoA ligase (hexadecanoate) (EC 6.2.1.3), encoded by g.1556.peg.2308 or g.1556.peg.1337 or g.1556.peg.2461.
- ATP + CoA + Hexadecenoate (n-C16:1) <-> AMP + Hexadecenoyl-CoA (n-C16:1CoA) + Diphosphate in the cytosol. Fatty-Acid- Coenzyme A Ligase (Hexadecenoate), encoded by g.1556.peg.1337 or g.1556.peg.2308 or g.1556.peg.2461.
- ATP + CoA + octadecanoate (n-C18:0) <-> AMP + Diphosphate + Stearoyl-CoA (n-C18:0CoA) in the cytosol. fatty-acid--CoA ligase (octadecanoate) (EC 6.2.1.3), encoded by g.1556.peg.2461 or g.1556.peg.1337 or g.1556.peg.2308.
- ATP + CoA + octadecenoate (n-C18:1) <-> AMP + Octadecenoyl-CoA (n-C18:1CoA) + Diphosphate in the cytosol. fatty-acid--CoA ligase (octadecenoate), encoded by g.1556.peg.2461 or g.1556.peg.1337 or g.1556.peg.2308.
- ATP + CoA + Fatty acid (Anteiso-C15:0) <-> fa4coa,Anteiso-C15:0 CoA Anteisopentadecanoyl-CoA + AMP + Diphosphate in the cytosol. fatty-acid--CoA ligase (ANTEISO15), encoded by g.1556.peg.2461 or g.1556.peg.2308 or g.1556.peg.1337.
- ATP + CoA + Fatty acid (Anteiso-C17:0) <-> fa12coa,Anteiso-C17:0 CoA Anteisoheptadecanoyl-CoA + AMP + Diphosphate in the cytosol. fatty-acid--CoA ligase (ANTEISO17), encoded by g.1556.peg.2308 or g.1556.peg.1337 or g.1556.peg.2461.
- ATP + CoA + Fatty acid (Iso-C14:0) <-> AMP + fa1coa,Iso-C14:0 CoA Isotetradecanoyl-CoA + Diphosphate in the cytosol. fatty-acid--CoA ligase (ISO14), encoded by g.1556.peg.1337 or g.1556.peg.2308 or g.1556.peg.2461.
- ATP + CoA + Fatty acid (Iso-C15:0) <-> AMP + fa3coa,Iso-C15:0 CoA Isopentadecanoyl-CoA + Diphosphate in the cytosol. fatty-acid--CoA ligase (ISO15), encoded by g.1556.peg.1337 or g.1556.peg.2308 or g.1556.peg.2461.
- ATP + CoA + Fatty acid (iso-C16:0) <-> AMP + fa6coa,Iso-C16:0 CoA Isohexadecanoyl-CoA + Diphosphate in the cytosol. fatty-acid--CoA ligase (ISO16), encoded by g.1556.peg.2308 or g.1556.peg.1337 or g.1556.peg.2461.
- ATP + CoA + Fatty acid (Iso-C17:0) <-> AMP + fa11coa, Iso-C17:0 CoA Isoheptadecanoyl-CoA + Diphosphate in the cytosol. fatty-acid--CoA ligase (ISO17), encoded by g.1556.peg.2461 or g.1556.peg.2308 or g.1556.peg.1337.
- Acetoacetyl-CoA + H+ + NADH <-> (S)-3-hydroxybutanoyl-CoA(4-) + NAD+ in the cytosol. 3-hydroxyacyl-CoA dehydrogenase (acetoacetyl-CoA) (EC 1.1.1.35), encoded by ((g.1556.peg.2424 or g.1556.peg.1535) and unknown gene) or (g.1556.peg.1535 or g.1556.peg.2424).
- (S)-3-hydroxybutanoyl-CoA(4-) <-> crotonoyl-CoA(4-) + H2O in the cytosol. 3-hydroxyacyl-CoA dehydratase (3-hydroxybutanoyl-CoA) (EC 4.2.1.150, 4.2.1.17, 4.2.1.55), encoded by g.1556.peg.2424.
- 3-Oxohexanoyl-CoA + H+ + NADH <-> (S)-3-Hydroxyhexanoyl-CoA + NAD+ in the cytosol. 3-hydroxyacyl-CoA dehydrogenase (3-oxohexanoyl-CoA) (EC 1.1.1.211, 1.1.1.35), encoded by (unknown gene and (g.1556.peg.2424 or g.1556.peg.1535)) or (g.1556.peg.1535 or g.1556.peg.2424).
- 3-Oxooctanoyl-CoA + H+ + NADH <-> (S)-3-Hydroxyoctanoyl-CoA + NAD+ in the cytosol. 3-hydroxyacyl-CoA dehydrogenase (3-oxooctanoyl-CoA) (EC 1.1.1.211, 1.1.1.35), encoded by (unknown gene and (g.1556.peg.1535 or g.1556.peg.2424)) or (g.1556.peg.1535 or g.1556.peg.2424).
- (S)-3-Hydroxyoctanoyl-CoA <-> H2O + trans-Oct-2-enoyl-CoA in the cytosol. 3-hydroxyacyl-CoA dehydratase (3-hydroxyoctanoyl-CoA) (EC 4.2.1.17, 4.2.1.74), encoded by g.1556.peg.2424.
- H+ + NADH + trans-Oct-2-enoyl-CoA -> NAD+ + Octanoyl-CoA (n-C8:0CoA) in the cytosol. acyl-CoA dehydrogenase (octanoyl-CoA), reversed, encoded by g.1556.peg.1774 or g.1556.peg.1015.
- 3-Oxodecanoyl-CoA + H+ + NADH <-> (S)-3-Hydroxydecanoyl-CoA + NAD+ in the cytosol. 3-hydroxyacyl-CoA dehydrogenase (3-oxodecanoyl-CoA) (EC 1.1.1.211, 1.1.1.35), encoded by (unknown gene and (g.1556.peg.2424 or g.1556.peg.1535)) or (g.1556.peg.1535 or g.1556.peg.2424).
- (S)-3-Hydroxydecanoyl-CoA <-> trans-Dec-2-enoyl-CoA + H2O in the cytosol. 3-hydroxyacyl-CoA dehydratase (3-hydroxydecanoyl-CoA) (EC 4.2.1.17, 4.2.1.74), encoded by g.1556.peg.2424.
- trans-Dec-2-enoyl-CoA + H+ + NADH -> Decanoyl-CoA (n-C10:0CoA) + NAD+ in the cytosol. acyl-CoA dehydrogenase (decanoyl-CoA), reversed, encoded by g.1556.peg.1774 or g.1556.peg.1015.
- 3-Oxododecanoyl-CoA + H+ + NADH <-> (S)-3-Hydroxydodecanoyl-CoA + NAD+ in the cytosol. 3-hydroxyacyl-CoA dehydrogenase (3-oxododecanoyl-CoA) (EC 1.1.1.211, 1.1.1.35), encoded by ((g.1556.peg.2424 or g.1556.peg.1535) and unknown gene) or (g.1556.peg.2424 or g.1556.peg.1535).
- (S)-3-Hydroxydodecanoyl-CoA <-> trans-Dodec-2-enoyl-CoA + H2O in the cytosol. 3-hydroxyacyl-CoA dehydratase (3-hydroxydodecanoyl-CoA) (EC 4.2.1.17, 4.2.1.74), encoded by g.1556.peg.2424.
- trans-Dodec-2-enoyl-CoA + H+ + NADH -> Dodecanoyl-CoA (n-C12:0CoA) + NAD+ in the cytosol. acyl-CoA dehydrogenase (dodecanoyl-CoA), reversed, encoded by g.1556.peg.1774 or g.1556.peg.1015.
- 3-Oxotetradecanoyl-CoA + H+ + NADH <-> (S)-3-Hydroxytetradecanoyl-CoA + NAD+ in the cytosol. 3-hydroxyacyl-CoA dehydrogenase (3-oxotetradecanoyl-CoA) (EC 1.1.1.211, 1.1.1.35), encoded by ((g.1556.peg.2424 or g.1556.peg.1535) and unknown gene) or (g.1556.peg.2424 or g.1556.peg.1535).
- (S)-3-Hydroxytetradecanoyl-CoA <-> H2O + trans-Tetradec-2-enoyl-CoA in the cytosol. 3-hydroxyacyl-CoA dehydratase (3-hydroxytetradecanoyl-CoA) (EC 4.2.1.17, 4.2.1.74), encoded by g.1556.peg.2424.
- H+ + NADH + trans-Tetradec-2-enoyl-CoA -> NAD+ + Tetradecanoyl-CoA (n-C14:0CoA) in the cytosol. acyl-CoA dehydrogenase (tetradecanoyl-CoA), reversed, encoded by g.1556.peg.1015 or g.1556.peg.1774.
- 3-oxopalmitoyl-CoA(4-) + H+ + NADH <-> (S)-3-Hydroxyhexadecanoyl-CoA + NAD+ in the cytosol. 3-hydroxyacyl-CoA dehydrogenase (3-oxohexadecanoyl-CoA) (EC 1.1.1.211, 1.1.1.35), encoded by (unknown gene and (g.1556.peg.1535 or g.1556.peg.2424)) or (g.1556.peg.1535 or g.1556.peg.2424).
- (S)-3-Hydroxyhexadecanoyl-CoA <-> H2O + trans-Hexadec-2-enoyl-CoA in the cytosol. 3-hydroxyacyl-CoA dehydratase (3-hydroxyhexadecanoyl-CoA) (EC 4.2.1.17, 4.2.1.74), encoded by g.1556.peg.2424.
- H+ + trans-Hexadec-2-enoyl-CoA + NADH -> NAD+ + Palmitoyl-CoA (n-C16:0CoA) in the cytosol. acyl-CoA dehydrogenase (hexadecanoyl-CoA), irreversible, encoded by g.1556.peg.1015 or g.1556.peg.1774.
- (3S)-3-Hydroxyadipyl-CoA + NAD+ -> H+ + NADH + 3-Oxoadipyl-CoA in the cytosol. 3-hydroxyadipyl-CoA dehydrogenase (NADH) (EC 1.1.1.157, 1.1.1.35), encoded by (unknown gene and (g.1556.peg.2424 or g.1556.peg.1535)) or (g.1556.peg.1535 or g.1556.peg.2424).
- Acetyl-ACP + H+ + Malonyl-[acyl-carrier protein] -> acyl carrier protein + Acetoacetyl-ACP + CO2 in the cytosol. beta-ketoacyl-ACP synthase (EC 2.3.1.-, 2.3.1.179, 2.3.1.180), encoded by g.1556.peg.2242 and g.1556.peg.2172.
- Acetoacetyl-ACP + H+ + NADPH <-> (3R)-3-Hydroxyacyl-[acyl-carrier protein] + NADP+ in the cytosol. 3-oxoacyl-[acyl-carrier-protein] reductase (n-C4:0) (EC 1.1.1.100), encoded by g.1556.peg.1793 or g.1556.peg.999 or g.1556.peg.573 or g.1556.peg.1768.

Genes: g.1556.peg.999, g.1556.peg.573, g.1556.peg.1768, g.1556.peg.1793, g.1556.peg.2172, g.1556.peg.2242, g.1556.peg.1774, g.1556.peg.1015, g.1556.peg.672, g.1556.peg.2424, g.1556.peg.2461, g.1556.peg.2308, g.1556.peg.1337, g.1556.peg.1535